One subsystem of AGORA2 Streptococcus pneumoniae GA17570, a genome-scale metabolic model of Streptococcus pneumoniae GA17570, version 2.01: 103 reactions and 4 genes.

- 10-methyl-undecanoyl-ACP + proton + Malonyl-[acyl-carrier protein] -> 12-methyl-3-oxo-tridecanoyl-ACP + acyl carrier protein + Carbon dioxide in the cytosol. 10-methyl-undecanoyl-ACPmalonyl-[acyl-carrier-protein] C-acyltransferase (decarboxylating) (EC 2.3.1.41), encoded by SPAR50_RS05390 and SPAR50_RS05415. MetaNetX MNXR47572.
- 12-methyl-3-oxo-tridecanoyl-ACP + proton + Nicotinamide adenine dinucleotide phosphate - reduced <-> 12-methyl-3-hydroxy-tridecanoyl-ACP + Nicotinamide adenine dinucleotide phosphate in the cytosol. 12-methyl-3-oxo-tridecanoyl-ACPNADP+ oxidoreductase (EC 1.1.1.100), encoded by SPAR50_RS05410. MetaNetX MNXR27700.
- 12-methyl-tridecanoyl-ACP + proton + Malonyl-[acyl-carrier protein] -> 14-methyl-3-oxo-pentadecanoyl-ACP + acyl carrier protein + Carbon dioxide in the cytosol. 12-methyl-tridecanoyl-ACPmalonyl-[acyl-carrier-protein] C-acyltransferase (decarboxylating) (EC 2.3.1.41), encoded by SPAR50_RS05390 and SPAR50_RS05415. MetaNetX MNXR47573.
- 14-methyl-3-oxo-pentadecanoyl-ACP + proton + Nicotinamide adenine dinucleotide phosphate - reduced <-> 14-methyl-3-hydroxy-pentadecanoyl-ACP + Nicotinamide adenine dinucleotide phosphate in the cytosol. 14-methyl-3-oxo-pentadecanoyl-ACPNADP+ oxidoreductase (EC 1.1.1.100), encoded by SPAR50_RS05410. MetaNetX MNXR27704.
- 2-methylpropionyl-ACP,isobutyryl-ACP + proton + Malonyl-[acyl-carrier protein] -> 4-methyl-3-oxo-pentanoyl-ACP + acyl carrier protein + Carbon dioxide in the cytosol. 2-methylpropionyl-ACPmalonyl-[acyl-carrier-protein] C-acyltransferase (decarboxylating) (EC 2.3.1.41), encoded by SPAR50_RS05390 and SPAR50_RS05415. MetaNetX MNXR47568.
- 4-methyl-3-oxo-pentanoyl-ACP + proton + Nicotinamide adenine dinucleotide phosphate - reduced <-> 4-methyl-3-hydroxy-pentanoyl-ACP + Nicotinamide adenine dinucleotide phosphate in the cytosol. 4-methyl-3-oxo-pentanoyl-ACPNADP+ oxidoreductase (EC 1.1.1.100), encoded by SPAR50_RS05410. MetaNetX MNXR27684.
- 3-methylbutanoyl-ACP,isovaleryl-ACP + proton + Malonyl-[acyl-carrier protein] -> 5-methyl-3-oxo-hexanoyl-ACP + acyl carrier protein + Carbon dioxide in the cytosol. 3-methylbutanoyl-ACPmalonyl-[acyl-carrier-protein] C-acyltransferase (decarboxylating) (EC 2.3.1.41), encoded by SPAR50_RS05390 and SPAR50_RS05415. MetaNetX MNXR47561.
- 5-methyl-3-oxo-hexanoyl-ACP + proton + Nicotinamide adenine dinucleotide phosphate - reduced <-> 5-methyl-3-hydroxy-hexanoyl-ACP + Nicotinamide adenine dinucleotide phosphate in the cytosol. 5-methyl-3-oxo-hexanoyl-ACPNADP+ oxidoreductase (EC 1.1.1.100), encoded by SPAR50_RS05410. MetaNetX MNXR27659.
- 5-methyl-3-hydroxy-hexanoyl-ACP -> 5-methyl-trans-hex-2-enoyl-ACP + Water in the cytosol. 5-methyl-3-hydroxy-hexanoyl-ACP hydro-lyase (EC 4.2.1.59), no gene assigned. MetaNetX MNXR27660.
- 5-methyl-trans-hex-2-enoyl-ACP + proton + Nicotinamide adenine dinucleotide - reduced -> 5-methyl-hexanoyl-ACP + Nicotinamide adenine dinucleotide in the cytosol. 5-methyl-trans-hex-2-enoyl-ACPNAD+ oxidoreductase (A-specific) (EC 1.3.1.9), no gene assigned. MetaNetX MNXR27713.
- 5-methyl-hexanoyl-ACP + proton + Malonyl-[acyl-carrier protein] -> 7-methyl-3-oxo-octanoyl-ACP + acyl carrier protein + Carbon dioxide in the cytosol. 5-methyl-hexanoyl-ACPmalonyl-[acyl-carrier-protein] C-acyltransferase (decarboxylating) (EC 2.3.1.41), encoded by SPAR50_RS05415 and SPAR50_RS05390. MetaNetX MNXR47562.
- 7-methyl-3-oxo-octanoyl-ACP + proton + Nicotinamide adenine dinucleotide phosphate - reduced <-> 7-methyl-3-hydroxy-octanoyl-ACP + Nicotinamide adenine dinucleotide phosphate in the cytosol. 7-methyl-3-oxo-octanoyl-ACPNADP+ oxidoreductase (EC 1.1.1.100), encoded by SPAR50_RS05410. MetaNetX MNXR27663.
- 7-methyl-3-hydroxy-octanoyl-ACP -> 7-methyl-trans-oct-2-enoyl-ACP + Water in the cytosol. 7-methyl-3-hydroxy-octanoyl-ACP hydro-lyase (EC 4.2.1.59), no gene assigned. MetaNetX MNXR27664.
- 7-methyl-trans-oct-2-enoyl-ACP + proton + Nicotinamide adenine dinucleotide - reduced -> 7-methyl-octanoyl-ACP + Nicotinamide adenine dinucleotide in the cytosol. 7-methyl-trans-oct-2-enoyl-ACPNAD+ oxidoreductase (A-specific) (EC 1.3.1.9), no gene assigned. MetaNetX MNXR27714.
- 7-methyl-octanoyl-ACP + proton + Malonyl-[acyl-carrier protein] -> 9-methyl-3-oxo-decanoyl-ACP + acyl carrier protein + Carbon dioxide in the cytosol. 7-methyl-octanoyl-ACPmalonyl-[acyl-carrier-protein] C-acyltransferase (decarboxylating) (EC 2.3.1.41), encoded by SPAR50_RS05390 and SPAR50_RS05415. MetaNetX MNXR47563.
- 9-methyl-3-oxo-decanoyl-ACP + proton + Nicotinamide adenine dinucleotide phosphate - reduced <-> 9-methyl-3-hydroxy-decanoyl-ACP + Nicotinamide adenine dinucleotide phosphate in the cytosol. 9-methyl-3-oxo-decanoyl-ACPNADP+ oxidoreductase (EC 1.1.1.100), encoded by SPAR50_RS05410. MetaNetX MNXR27667.
- 9-methyl-3-hydroxy-decanoyl-ACP -> 9-methyl-trans-dec-2-enoyl-ACP + Water in the cytosol. 9-methyl-3-hydroxy-decanoyl-ACP hydro-lyase (EC 4.2.1.59), no gene assigned. MetaNetX MNXR27668.
- 9-methyl-trans-dec-2-enoyl-ACP + proton + Nicotinamide adenine dinucleotide - reduced -> 9-methyl-decanoyl-ACP + Nicotinamide adenine dinucleotide in the cytosol. 9-methyl-trans-dec-2-enoyl-ACPNAD+ oxidoreductase (A-specific) (EC 1.3.1.9), no gene assigned. MetaNetX MNXR27715.
- 9-methyl-decanoyl-ACP + proton + Malonyl-[acyl-carrier protein] -> 11-methyl-3-oxo-dodecanoyl-ACP + acyl carrier protein + Carbon dioxide in the cytosol. 9-methyl-decanoyl-ACPmalonyl-[acyl-carrier-protein] C-acyltransferase (decarboxylating) (EC 2.3.1.41), encoded by SPAR50_RS05415 and SPAR50_RS05390. MetaNetX MNXR47564.
- 11-methyl-3-oxo-dodecanoyl-ACP + proton + Nicotinamide adenine dinucleotide phosphate - reduced <-> 11-methyl-3-hydroxy-dodecanoyl-ACP + Nicotinamide adenine dinucleotide phosphate in the cytosol. 11-methyl-3-oxo-dodecanoyl-ACPNADP+ oxidoreductase (EC 1.1.1.100), encoded by SPAR50_RS05410. MetaNetX MNXR27671.
- 11-methyl-3-hydroxy-dodecanoyl-ACP -> 11-methyl-trans-dodec-2-enoyl-ACP + Water in the cytosol. 11-methyl-3-hydroxy-dodecanoyl-ACP hydro-lyase (EC 4.2.1.59), no gene assigned. MetaNetX MNXR27672.
- 11-methyl-trans-dodec-2-enoyl-ACP + proton + Nicotinamide adenine dinucleotide - reduced -> 11-methyl-dodecanoyl-ACP + Nicotinamide adenine dinucleotide in the cytosol. 11-methyl-trans-dodec-2-enoyl-ACPNAD+ oxidoreductase (A-specific) (EC 1.3.1.9), no gene assigned. MetaNetX MNXR27716.
- 11-methyl-dodecanoyl-ACP + proton + Malonyl-[acyl-carrier protein] -> 13-methyl-3-oxo-tetra-decanoyl-ACP + acyl carrier protein + Carbon dioxide in the cytosol. 11-methyl-dodecanoyl-ACPmalonyl-[acyl-carrier-protein] C-acyltransferase (decarboxylating) (EC 2.3.1.41), encoded by SPAR50_RS05415 and SPAR50_RS05390. MetaNetX MNXR47565.
- 13-methyl-3-oxo-tetra-decanoyl-ACP + proton + Nicotinamide adenine dinucleotide phosphate - reduced <-> 13-methyl-3-hydroxy-tetra-decanoyl-ACP + Nicotinamide adenine dinucleotide phosphate in the cytosol. 13-methyl-3-oxo-tetra-decanoyl-ACPNADP+ oxidoreductase (EC 1.1.1.100), encoded by SPAR50_RS05410. MetaNetX MNXR27675.
- 13-methyl-3-hydroxy-tetra-decanoyl-ACP -> 13-methyl-trans-tetra-dec-2-enoyl-ACP + Water in the cytosol. 13-methyl-3-hydroxy-tetra-decanoyl-ACP hydro-lyase (EC 4.2.1.59), no gene assigned. MetaNetX MNXR27676.
- 13-methyl-trans-tetra-dec-2-enoyl-ACP + proton + Nicotinamide adenine dinucleotide - reduced -> 13-methyl-tetra-decanoyl-ACP + Nicotinamide adenine dinucleotide in the cytosol. 13-methyl-trans-tetra-dec-2-enoyl-ACPNAD+ oxidoreductase (A-specific) (EC 1.3.1.9), no gene assigned. MetaNetX MNXR27717.
- 13-methyl-tetra-decanoyl-ACP + proton + Malonyl-[acyl-carrier protein] -> 15-methyl-3-oxo-hexa-decanoyl-ACP + acyl carrier protein + Carbon dioxide in the cytosol. 13-methyl-tetra-decanoyl-ACPmalonyl-[acyl-carrier-protein] C-acyltransferase (decarboxylating) (EC 2.3.1.41), encoded by SPAR50_RS05415 and SPAR50_RS05390. MetaNetX MNXR47566.
- 15-methyl-3-oxo-hexa-decanoyl-ACP + proton + Nicotinamide adenine dinucleotide phosphate - reduced <-> 15-methyl-3-hydroxy-hexa-decanoyl-ACP + Nicotinamide adenine dinucleotide phosphate in the cytosol. 15-methyl-3-oxo-hexa-decanoyl-ACPNADP+ oxidoreductase (EC 1.1.1.100), encoded by SPAR50_RS05410. MetaNetX MNXR27679.
- 15-methyl-3-hydroxy-hexa-decanoyl-ACP -> 15-methyl-trans-hexa-dec-2-enoyl-ACP + Water in the cytosol. 15-methyl-3-hydroxy-hexa-decanoyl-ACP hydro-lyase (EC 4.2.1.59), no gene assigned. MetaNetX MNXR27680.
- 15-methyl-trans-hexa-dec-2-enoyl-ACP + proton + Nicotinamide adenine dinucleotide phosphate - reduced -> 15-methyl-hexa-decanoyl-ACP + Nicotinamide adenine dinucleotide phosphate in the cytosol. 15mtpalm2eACP[c][e]:nad[c]P+ oxidoreductase (A-specific) (EC 1.3.1.10), no gene assigned. MetaNetX MNXR27681.
- 2-methylbutanoyl-ACP,2-methylbutyryl-ACP + proton + Malonyl-[acyl-carrier protein] -> 4-methyl-3-oxo-hexanoyl-ACP + acyl carrier protein + Carbon dioxide in the cytosol. 4-methyl-3-oxo-hexanoyl-ACPmalonyl-[acyl-carrier-protein] C-acyltransferase (decarboxylating) (EC 2.3.1.41), encoded by SPAR50_RS05415 and SPAR50_RS05390. MetaNetX MNXR47554.
- 4-methyl-3-oxo-hexanoyl-ACP + proton + Nicotinamide adenine dinucleotide phosphate - reduced <-> 4-methyl-3-hydroxy-hexanoyl-ACP + Nicotinamide adenine dinucleotide phosphate in the cytosol. 4-methyl-3-oxo-hexanoyl-ACPNADP+ oxidoreductase (EC 1.1.1.100), encoded by SPAR50_RS05410. MetaNetX MNXR27634.
- 4-methyl-3-hydroxy-hexanoyl-ACP -> 4-methyl-trans-hex-2-enoyl-ACP + Water in the cytosol. 4-methyl-3-hydroxy-hexanoyl-ACP hydro-lyase (EC 4.2.1.59), no gene assigned. MetaNetX MNXR27635.
- 4-methyl-trans-hex-2-enoyl-ACP + proton + Nicotinamide adenine dinucleotide - reduced -> 4-methyl-hexanoyl-ACP + Nicotinamide adenine dinucleotide in the cytosol. 4-methyl-trans-hex-2-enoyl-ACPNAD+ oxidoreductase (A-specific) (EC 1.3.1.9), no gene assigned. MetaNetX MNXR27707.
- 4-methyl-hexanoyl-ACP + proton + Malonyl-[acyl-carrier protein] -> 6-methyl-3-oxo-octanoyl-ACP + acyl carrier protein + Carbon dioxide in the cytosol. 4-methyl-hexanoyl-ACPmalonyl-[acyl-carrier-protein] C-acyltransferase (decarboxylating) (EC 2.3.1.41), encoded by SPAR50_RS05390 and SPAR50_RS05415. MetaNetX MNXR47555.
- 6-methyl-3-oxo-octanoyl-ACP + proton + Nicotinamide adenine dinucleotide phosphate - reduced <-> 6-methyl-3-hydroxy-octanoyl-ACP + Nicotinamide adenine dinucleotide phosphate in the cytosol. 6-methyl-3-oxo-octanoyl-ACPNADP+ oxidoreductase (EC 1.1.1.100), encoded by SPAR50_RS05410. MetaNetX MNXR27638.
- 6-methyl-3-hydroxy-octanoyl-ACP -> 6-methyl-trans-oct-2-enoyl-ACP + Water in the cytosol. 6-methyl-3-hydroxy-octanoyl-ACP hydro-lyase (EC 4.2.1.59), no gene assigned. MetaNetX MNXR27639.
- 6-methyl-trans-oct-2-enoyl-ACP + proton + Nicotinamide adenine dinucleotide - reduced -> 6-methyl-octanoyl-ACP + Nicotinamide adenine dinucleotide in the cytosol. 6-methyl-trans-oct-2-enoyl-ACPNAD+ oxidoreductase (A-specific) (EC 1.3.1.9), no gene assigned. MetaNetX MNXR27708.
- 6-methyl-octanoyl-ACP + proton + Malonyl-[acyl-carrier protein] -> 8-methyl-3-oxo-decanoyl-ACP + acyl carrier protein + Carbon dioxide in the cytosol. 6-methyl-octanoyl-ACPmalonyl-[acyl-carrier-protein] C-acyltransferase (decarboxylating) (EC 2.3.1.41), encoded by SPAR50_RS05415 and SPAR50_RS05390. MetaNetX MNXR47556.
- 8-methyl-3-oxo-decanoyl-ACP + proton + Nicotinamide adenine dinucleotide phosphate - reduced <-> 8-methyl-3-hydroxy-decanoyl-ACP + Nicotinamide adenine dinucleotide phosphate in the cytosol. 8-methyl-3-oxo-decanoyl-ACPNADP+ oxidoreductase (EC 1.1.1.100), encoded by SPAR50_RS05410. MetaNetX MNXR27642.
- 8-methyl-3-hydroxy-decanoyl-ACP -> 8-methyl-trans-dec-2-enoyl-ACP + Water in the cytosol. 8-methyl-3-hydroxy-decanoyl-ACP hydro-lyase (EC 4.2.1.59), no gene assigned. MetaNetX MNXR27643.
- 8-methyl-trans-dec-2-enoyl-ACP + proton + Nicotinamide adenine dinucleotide - reduced -> 8-methyl-decanoyl-ACP + Nicotinamide adenine dinucleotide in the cytosol. 8-methyl-trans-dec-2-enoyl-ACPNAD+ oxidoreductase (A-specific) (EC 1.3.1.9), no gene assigned. MetaNetX MNXR27709.
- 8-methyl-decanoyl-ACP + proton + Malonyl-[acyl-carrier protein] -> 10-methyl-3-oxo-dodecanoyl-ACP + acyl carrier protein + Carbon dioxide in the cytosol. 8-methyl-decanoyl-ACPmalonyl-[acyl-carrier-protein] C-acyltransferase (decarboxylating) (EC 2.3.1.41), encoded by SPAR50_RS05390 and SPAR50_RS05415. MetaNetX MNXR47557.
- 10-methyl-3-oxo-dodecanoyl-ACP + proton + Nicotinamide adenine dinucleotide phosphate - reduced <-> 10-methyl-3-hydroxy-dodecanoyl-ACP + Nicotinamide adenine dinucleotide phosphate in the cytosol. 10-methyl-3-oxo-dodecanoyl-ACPNADP+ oxidoreductase (EC 1.1.1.100), encoded by SPAR50_RS05410. MetaNetX MNXR27646.
- 10-methyl-3-hydroxy-dodecanoyl-ACP -> 10-methyl-trans-dodec-2-enoyl-ACP + Water in the cytosol. 10-methyl-3-hydroxy-dodecanoyl-ACP hydro-lyase (EC 4.2.1.59), no gene assigned. MetaNetX MNXR27647.
- 10-methyl-trans-dodec-2-enoyl-ACP + proton + Nicotinamide adenine dinucleotide - reduced -> 10-methyl-dodecanoyl-ACP + Nicotinamide adenine dinucleotide in the cytosol. 10-methyl-trans-dodec-2-enoyl-ACPNAD+ oxidoreductase (A-specific) (EC 1.3.1.9), no gene assigned. MetaNetX MNXR27710.
- 10-methyl-dodecanoyl-ACP + proton + Malonyl-[acyl-carrier protein] -> 12-methyl-3-oxo-tetra-decanoyl-ACP + acyl carrier protein + Carbon dioxide in the cytosol. 10-methyl-dodecanoyl-ACPmalonyl-[acyl-carrier-protein] C-acyltransferase (decarboxylating) (EC 2.3.1.41), encoded by SPAR50_RS05390 and SPAR50_RS05415. MetaNetX MNXR47558.
- 12-methyl-3-oxo-tetra-decanoyl-ACP + proton + Nicotinamide adenine dinucleotide phosphate - reduced <-> 12-methyl-3-hydroxy-tetra-decanoyl-ACP + Nicotinamide adenine dinucleotide phosphate in the cytosol. 12-methyl-3-oxo-tetra-decanoyl-ACPNADP+ oxidoreductase (EC 1.1.1.100), encoded by SPAR50_RS05410. MetaNetX MNXR27650.
- 12-methyl-3-hydroxy-tetra-decanoyl-ACP -> 12-methyl-trans-tetra-dec-2-enoyl-ACP + Water in the cytosol. 12-methyl-3-hydroxy-tetra-decanoyl-ACP hydro-lyase (EC 4.2.1.59), no gene assigned. MetaNetX MNXR27651.
- 12-methyl-trans-tetra-dec-2-enoyl-ACP + proton + Nicotinamide adenine dinucleotide - reduced -> 12-methyl-tetra-decanoyl-ACP + Nicotinamide adenine dinucleotide in the cytosol. 12-methyl-trans-tetra-dec-2-enoyl-ACPNAD+ oxidoreductase (A-specific) (EC 1.3.1.9), no gene assigned. MetaNetX MNXR27711.
- 12-methyl-tetra-decanoyl-ACP + proton + Malonyl-[acyl-carrier protein] -> 14-methyl-3-oxo-hexa-decanoyl-ACP + acyl carrier protein + Carbon dioxide in the cytosol. 12-methyl-tetra-decanoyl-ACPmalonyl-[acyl-carrier-protein] C-acyltransferase (decarboxylating) (EC 2.3.1.41), encoded by SPAR50_RS05415 and SPAR50_RS05390. MetaNetX MNXR47559.
- 14-methyl-3-oxo-hexa-decanoyl-ACP + proton + Nicotinamide adenine dinucleotide phosphate - reduced <-> 14-methyl-3-hydroxy-hexa-decanoyl-ACP + Nicotinamide adenine dinucleotide phosphate in the cytosol. 14-methyl-3-oxo-hexa-decanoyl-ACPNADP+ oxidoreductase (EC 1.1.1.100), encoded by SPAR50_RS05410. MetaNetX MNXR27654.
- 14-methyl-3-hydroxy-hexa-decanoyl-ACP -> 14-methyl-trans-hexa-dec-2-enoyl-ACP + Water in the cytosol. 14-methyl-3-hydroxy-hexa-decanoyl-ACP hydro-lyase (EC 4.2.1.59), no gene assigned. MetaNetX MNXR27655.
- 14-methyl-trans-hexa-dec-2-enoyl-ACP + proton + Nicotinamide adenine dinucleotide - reduced -> 14-methyl-hexa-decanoyl-ACP + Nicotinamide adenine dinucleotide in the cytosol. 14-methyl-trans-hexa-dec-2-enoyl-ACPNAD+ oxidoreductase (A-specific) (EC 1.3.1.9), no gene assigned. MetaNetX MNXR27712.
- 4-methyl-pentanoyl-ACP + proton + Malonyl-[acyl-carrier protein] -> 6-methyl-3-oxo-heptanoyl-ACP + acyl carrier protein + Carbon dioxide in the cytosol. 4-methyl-pentanoyl-ACPmalonyl-[acyl-carrier-protein] C-acyltransferase (decarboxylating) (EC 2.3.1.41), encoded by SPAR50_RS05415 and SPAR50_RS05390. MetaNetX MNXR47569.
- 6-methyl-3-oxo-heptanoyl-ACP + proton + Nicotinamide adenine dinucleotide phosphate - reduced <-> 6-methyl-3-hydroxy-heptanoyl-ACP + Nicotinamide adenine dinucleotide phosphate in the cytosol. 6-methyl-3-oxo-heptanoyl-ACPNADP+ oxidoreductase (EC 1.1.1.100), encoded by SPAR50_RS05410. MetaNetX MNXR27688.
- 6-methyl-heptanoyl-ACP + proton + Malonyl-[acyl-carrier protein] -> 8-methyl-3-oxo-nonanoyl-ACP + acyl carrier protein + Carbon dioxide in the cytosol. 6-methyl-heptanoyl-ACPmalonyl-[acyl-carrier-protein] C-acyltransferase (decarboxylating) (EC 2.3.1.41), encoded by SPAR50_RS05415 and SPAR50_RS05390. MetaNetX MNXR47570.
- 8-methyl-3-oxo-nonanoyl-ACP + proton + Nicotinamide adenine dinucleotide phosphate - reduced <-> 8-methyl-3-hydroxy-nonanoyl-ACP + Nicotinamide adenine dinucleotide phosphate in the cytosol. 8-methyl-3-oxo-nonanoyl-ACPNADP+ oxidoreductase (EC 1.1.1.100), encoded by SPAR50_RS05410. MetaNetX MNXR27692.
- 8-methyl-nonanoyl-ACP + proton + Malonyl-[acyl-carrier protein] -> 10-methyl-3-oxo-undecanoyl-ACP + acyl carrier protein + Carbon dioxide in the cytosol. 8-methyl-nonanoyl-ACPmalonyl-[acyl-carrier-protein] C-acyltransferase (decarboxylating) (EC 2.3.1.41), encoded by SPAR50_RS05415 and SPAR50_RS05390. MetaNetX MNXR47571.
- 10-methyl-3-oxo-undecanoyl-ACP + proton + Nicotinamide adenine dinucleotide phosphate - reduced <-> 10-methyl-3-hydroxy-undecanoyl-ACP + Nicotinamide adenine dinucleotide phosphate in the cytosol. 10-methyl-3-oxo-undecanoyl-ACPNADP+ oxidoreductase (EC 1.1.1.100), encoded by SPAR50_RS05410. MetaNetX MNXR27696.
- ATP + Coenzyme A + tetradecanoate (n-C14:0) -> AMP + Diphosphate + Tetradecanoyl-CoA (n-C14:0CoA) in the cytosol. Fatty-Acid- Coenzyme A Ligase (Tetradecanoate) (EC 6.2.1.3), encoded by SPAR50_RS08420.
- ATP + Coenzyme A + Hexadecanoate (n-C16:0) -> AMP + Palmitoyl-CoA (n-C16:0CoA) + Diphosphate in the cytosol. C160 Fatty Acid Activation (EC 6.2.1.3), encoded by SPAR50_RS08420.
- ATP + Coenzyme A + Hexadecenoate (n-C16:1) <-> AMP + Hexadecenoyl-CoA (n-C16:1CoA) + Diphosphate in the cytosol. Fatty-Acid- Coenzyme A Ligase (Hexadecenoate), encoded by SPAR50_RS08420. MetaNetX MNXR99156.
- ATP + Coenzyme A + octadecanoate (n-C18:0) -> AMP + Diphosphate + Stearoyl-CoA (n-C18:0CoA) in the cytosol. C180 Fatty Acid Activation (EC 6.2.1.3), encoded by SPAR50_RS08420.
- ATP + Coenzyme A + octadecenoate (n-C18:1) -> AMP + Octadecenoyl-CoA (n-C18:1CoA) + Diphosphate in the cytosol. C181 Fatty Acid Activation (EC 6.2.1.3), encoded by SPAR50_RS08420.
- ATP + Coenzyme A + Fatty acid (Anteiso-C15:0) <-> fa4coa,Anteiso-C15:0 CoA Anteisopentadecanoyl-CoA + AMP + Diphosphate in the cytosol. fatty-acid--CoA ligase (ANTEISO15) (EC 6.2.1.3), encoded by SPAR50_RS08420. MetaNetX MNXR27602.
- ATP + Coenzyme A + Fatty acid (Anteiso-C17:0) <-> fa12coa,Anteiso-C17:0 CoA Anteisoheptadecanoyl-CoA + AMP + Diphosphate in the cytosol. fatty-acid--CoA ligase (ANTEISO17) (EC 6.2.1.3), encoded by SPAR50_RS08420. MetaNetX MNXR27605.
- ATP + Coenzyme A + Fatty acid (Iso-C14:0) <-> AMP + fa1coa,Iso-C14:0 CoA Isotetradecanoyl-CoA + Diphosphate in the cytosol. fatty-acid--CoA ligase (ISO14) (EC 6.2.1.3), encoded by SPAR50_RS08420. MetaNetX MNXR27601.
- ATP + Coenzyme A + Fatty acid (Iso-C15:0) <-> AMP + fa3coa,Iso-C15:0 CoA Isopentadecanoyl-CoA + Diphosphate in the cytosol. fatty-acid--CoA ligase (ISO15) (EC 6.2.1.3), encoded by SPAR50_RS08420. MetaNetX MNXR27603.
- ATP + Coenzyme A + Fatty acid (iso-C16:0) <-> AMP + fa6coa,Iso-C16:0 CoA Isohexadecanoyl-CoA + Diphosphate in the cytosol. fatty-acid--CoA ligase (ISO16) (EC 6.2.1.3), encoded by SPAR50_RS08420. MetaNetX MNXR27604.
- ATP + Coenzyme A + Fatty acid (Iso-C17:0) <-> AMP + fa11coa, Iso-C17:0 CoA Isoheptadecanoyl-CoA + Diphosphate in the cytosol. fatty-acid--CoA ligase (ISO17) (EC 6.2.1.3), encoded by SPAR50_RS08420. MetaNetX MNXR27606.
- Acetyl-ACP + proton + Malonyl-[acyl-carrier protein] -> acyl carrier protein + Acetoacetyl-ACP + Carbon dioxide in the cytosol. beta-ketoacyl-ACP synthase (EC 2.3.1.41), encoded by SPAR50_RS05415 and SPAR50_RS05390. MetaNetX MNXR83172.
- Acetoacetyl-ACP + proton + Nicotinamide adenine dinucleotide phosphate - reduced <-> (3R)-3-Hydroxyacyl-[acyl-carrier protein] + Nicotinamide adenine dinucleotide phosphate in the cytosol. 3-oxoacyl-[acyl-carrier-protein] reductase (n-C4:0) (EC 1.1.1.100), encoded by SPAR50_RS05410. MetaNetX MNXR74285.
- (3R)-3-Hydroxyacyl-[acyl-carrier protein] -> But-2-enoyl-[acyl-carrier protein] + Water in the cytosol. 3-hydroxyacyl-[acyl-carrier-protein] dehydratase (n-C4:0) (EC 4.2.1.59), no gene assigned. MetaNetX MNXR71008.
- But-2-enoyl-[acyl-carrier protein] + proton + Nicotinamide adenine dinucleotide - reduced -> Butyryl-ACP (n-C4:0ACP) + Nicotinamide adenine dinucleotide in the cytosol. enoyl-[acyl-carrier-protein] reductase (NADH) (n-C4:0) (EC 1.3.1.9), no gene assigned.
- Butyryl-ACP (n-C4:0ACP) + proton + Malonyl-[acyl-carrier protein] -> 3-Oxohexanoyl-[acyl-carrier protein] + acyl carrier protein + Carbon dioxide in the cytosol. 3-oxoacyl-[acyl-carrier-protein] synthase (n-C6:0) (EC 2.3.1.41), encoded by SPAR50_RS05415 and SPAR50_RS05390. MetaNetX MNXR81385.
- 3-Oxohexanoyl-[acyl-carrier protein] + proton + Nicotinamide adenine dinucleotide phosphate - reduced <-> (R)-3-Hydroxyhexanoyl-[acyl-carrier protein] + Nicotinamide adenine dinucleotide phosphate in the cytosol. 3-oxoacyl-[acyl-carrier-protein] reductase (n-C6:0) (EC 1.1.1.100), encoded by SPAR50_RS05410. MetaNetX MNXR68190.
- (R)-3-Hydroxyhexanoyl-[acyl-carrier protein] -> Water + trans-Hex-2-enoyl-[acyl-carrier protein] in the cytosol. 3-hydroxyacyl-[acyl-carrier-protein] dehydratase (n-C6:0) (EC 4.2.1.59), no gene assigned. MetaNetX MNXR68177.
- proton + Nicotinamide adenine dinucleotide - reduced + trans-Hex-2-enoyl-[acyl-carrier protein] -> Hexanoyl-ACP (n-C6:0ACP) + Nicotinamide adenine dinucleotide in the cytosol. enoyl-[acyl-carrier-protein] reductase (NADH) (n-C6:0) (EC 1.3.1.9), no gene assigned. MetaNetX MNXR68780.
- proton + Hexanoyl-ACP (n-C6:0ACP) + Malonyl-[acyl-carrier protein] -> 3-Oxooctanoyl-[acyl-carrier protein] + acyl carrier protein + Carbon dioxide in the cytosol. 3-oxoacyl-[acyl-carrier-protein] synthase (n-C8:0) (EC 2.3.1.41), encoded by SPAR50_RS05415 and SPAR50_RS05390. MetaNetX MNXR81386.
- 3-Oxooctanoyl-[acyl-carrier protein] + proton + Nicotinamide adenine dinucleotide phosphate - reduced <-> (R)-3-Hydroxyoctanoyl-[acyl-carrier protein] + Nicotinamide adenine dinucleotide phosphate in the cytosol. 3-oxoacyl-[acyl-carrier-protein] reductase (n-C8:0) (EC 1.1.1.100), encoded by SPAR50_RS05410. MetaNetX MNXR68191.
- (R)-3-Hydroxyoctanoyl-[acyl-carrier protein] -> Water + trans-Oct-2-enoyl-[acyl-carrier protein] in the cytosol. 3-hydroxyacyl-[acyl-carrier-protein] dehydratase (n-C8:0) (EC 4.2.1.59), no gene assigned. MetaNetX MNXR68178.
- proton + Nicotinamide adenine dinucleotide - reduced + trans-Oct-2-enoyl-[acyl-carrier protein] -> Nicotinamide adenine dinucleotide + Octanoyl-ACP (n-C8:0ACP) in the cytosol. enoyl-[acyl-carrier-protein] reductase (NADH) (n-C8:0) (EC 1.3.1.9), no gene assigned. MetaNetX MNXR68782.
- proton + Malonyl-[acyl-carrier protein] + Octanoyl-ACP (n-C8:0ACP) -> 3-Oxodecanoyl-[acyl-carrier protein] + acyl carrier protein + Carbon dioxide in the cytosol. 3-oxoacyl-[acyl-carrier-protein] synthase (n-C10:0) (EC 2.3.1.41), encoded by SPAR50_RS05415 and SPAR50_RS05390. MetaNetX MNXR81380.
- 3-Oxodecanoyl-[acyl-carrier protein] + proton + Nicotinamide adenine dinucleotide phosphate - reduced <-> (R)-3-Hydroxydecanoyl-[acyl-carrier protein] + Nicotinamide adenine dinucleotide phosphate in the cytosol. 3-oxoacyl-[acyl-carrier-protein] reductase (n-C10:0) (EC 1.1.1.100), encoded by SPAR50_RS05410. MetaNetX MNXR68183.
- (R)-3-Hydroxydecanoyl-[acyl-carrier protein] -> Water + trans-Dec-2-enoyl-[acyl-carrier protein] in the cytosol. 3-hydroxyacyl-[acyl-carrier-protein] dehydratase (n-C10:0) (EC 4.2.1.59), no gene assigned. MetaNetX MNXR68167.
- proton + Nicotinamide adenine dinucleotide - reduced + trans-Dec-2-enoyl-[acyl-carrier protein] -> Decanoyl-ACP (n-C10:0ACP) + Nicotinamide adenine dinucleotide in the cytosol. enoyl-[acyl-carrier-protein] reductase (NADH) (n-C10:0) (EC 1.3.1.9), no gene assigned. MetaNetX MNXR68768.
- Decanoyl-ACP (n-C10:0ACP) + proton + Malonyl-[acyl-carrier protein] -> 3-Oxododecanoyl-[acyl-carrier protein] + acyl carrier protein + Carbon dioxide in the cytosol. 3-oxoacyl-[acyl-carrier-protein] synthase (n-C12:0) (EC 2.3.1.41), encoded by SPAR50_RS05415 and SPAR50_RS05390. MetaNetX MNXR81381.
- 3-Oxododecanoyl-[acyl-carrier protein] + proton + Nicotinamide adenine dinucleotide phosphate - reduced <-> (R)-3-Hydroxydodecanoyl-[acyl-carrier protein] + Nicotinamide adenine dinucleotide phosphate in the cytosol. 3-oxoacyl-[acyl-carrier-protein] reductase (n-C12:0) (EC 1.1.1.100), encoded by SPAR50_RS05410. MetaNetX MNXR68184.
- (R)-3-Hydroxydodecanoyl-[acyl-carrier protein] -> Water + trans-Dodec-2-enoyl-[acyl-carrier protein] in the cytosol. 3-hydroxyacyl-[acyl-carrier-protein] dehydratase (n-C12:0) (EC 4.2.1.59), no gene assigned. MetaNetX MNXR68168.
- proton + Nicotinamide adenine dinucleotide - reduced + trans-Dodec-2-enoyl-[acyl-carrier protein] -> Dodecanoyl-ACP (n-C12:0ACP) + Nicotinamide adenine dinucleotide in the cytosol. enoyl-[acyl-carrier-protein] reductase (NADH) (n-C12:0) (EC 1.3.1.9), no gene assigned. MetaNetX MNXR68770.
- Dodecanoyl-ACP (n-C12:0ACP) + proton + Malonyl-[acyl-carrier protein] -> 3-Oxotetradecanoyl-[acyl-carrier protein] + acyl carrier protein + Carbon dioxide in the cytosol. 3-oxoacyl-[acyl-carrier-protein] synthase (n-C14:0) (EC 2.3.1.41), encoded by SPAR50_RS05415 and SPAR50_RS05390. MetaNetX MNXR81382.
- 3-Oxotetradecanoyl-[acyl-carrier protein] + proton + Nicotinamide adenine dinucleotide phosphate - reduced <-> (R)-3-Hydroxytetradecanoyl-[acyl-carrier protein] + Nicotinamide adenine dinucleotide phosphate in the cytosol. 3-oxoacyl-[acyl-carrier-protein] reductase (n-C14:0) (EC 1.1.1.100), encoded by SPAR50_RS05410. MetaNetX MNXR68185.
- (R)-3-Hydroxytetradecanoyl-[acyl-carrier protein] -> Water + trans-Tetradec-2-enoyl-[acyl-carrier protein] in the cytosol. 3-hydroxyacyl-[acyl-carrier-protein] dehydratase (n-C14:0) (EC 4.2.1.59), no gene assigned. MetaNetX MNXR68170.
- proton + Nicotinamide adenine dinucleotide - reduced + trans-Tetradec-2-enoyl-[acyl-carrier protein] -> Myristoyl-ACP (n-C14:0ACP) + Nicotinamide adenine dinucleotide in the cytosol. enoyl-[acyl-carrier-protein] reductase (NADH) (n-C14:0) (EC 1.3.1.9), no gene assigned. MetaNetX MNXR68773.
- proton + Malonyl-[acyl-carrier protein] + Myristoyl-ACP (n-C14:0ACP) -> 3-Oxohexadecanoyl-[acyl-carrier protein] + acyl carrier protein + Carbon dioxide in the cytosol. 3-oxoacyl-[acyl-carrier-protein] synthase (n-C16:0) (EC 2.3.1.41), encoded by SPAR50_RS05415 and SPAR50_RS05390. MetaNetX MNXR81383.
- 3-Oxohexadecanoyl-[acyl-carrier protein] + proton + Nicotinamide adenine dinucleotide phosphate - reduced <-> R-3-hydroxypalmitoyl-[acyl-carrier protein] + Nicotinamide adenine dinucleotide phosphate in the cytosol. 3-oxoacyl-[acyl-carrier-protein] reductase (n-C16:0) (EC 1.1.1.100), encoded by SPAR50_RS05410. MetaNetX MNXR68186.
- R-3-hydroxypalmitoyl-[acyl-carrier protein] -> Water + trans-Hexadec-2-enoyl-[acyl-carrier protein] in the cytosol. 3-hydroxyacyl-[acyl-carrier-protein] dehydratase (n-C16:0) (EC 4.2.1.59), no gene assigned. MetaNetX MNXR68172.
- proton + Nicotinamide adenine dinucleotide - reduced + trans-Hexadec-2-enoyl-[acyl-carrier protein] -> Nicotinamide adenine dinucleotide + Palmitoyl-ACP (n-C16:0ACP) in the cytosol. enoyl-[acyl-carrier-protein] reductase (NADH) (n-C16:0) (EC 1.3.1.9), no gene assigned. MetaNetX MNXR74372.
- proton + Malonyl-[acyl-carrier protein] + Palmitoyl-ACP (n-C16:0ACP) -> 3-Oxooctadecanoyl-[acyl-carrier protein] + acyl carrier protein + Carbon dioxide in the cytosol. 3-oxoacyl-[acyl-carrier-protein] synthase (n-C18:0) (EC 2.3.1.41), encoded by SPAR50_RS05390 and SPAR50_RS05415. MetaNetX MNXR79893.
- 3-Oxooctadecanoyl-[acyl-carrier protein] + proton + Nicotinamide adenine dinucleotide phosphate - reduced <-> (R)-3-Hydroxyoctadecanoyl-[acyl-carrier protein] + Nicotinamide adenine dinucleotide phosphate in the cytosol. 3-oxoacyl-[acyl-carrier-protein] reductase (n-C18:0) (EC 1.1.1.100), encoded by SPAR50_RS05410. MetaNetX MNXR27735.
- (R)-3-Hydroxyoctadecanoyl-[acyl-carrier protein] -> Water + trans-octadec-2-enoyl-[acyl-carrier protein] in the cytosol. 3-hydroxyacyl-[acyl-carrier-protein] dehydratase (n-C18:0) (EC 4.2.1.59), no gene assigned. MetaNetX MNXR27736.
- proton + Nicotinamide adenine dinucleotide - reduced + trans-octadec-2-enoyl-[acyl-carrier protein] -> Nicotinamide adenine dinucleotide + Octadecanoyl-ACP (n-C18:0ACP) in the cytosol. enoyl-[acyl-carrier-protein] reductase (NADH) (n-C18:0) (EC 1.3.1.9), no gene assigned. MetaNetX MNXR27738.

Genes: SPAR50_RS05410, SPAR50_RS05415, SPAR50_RS05390, SPAR50_RS08420

Subsystem: Fatty acid synthesis